RNA degradation - Solibacillus silvestris DSM 12223
KEGG pathway ssil03018
Organism: Solibacillus silvestris DSM 12223 (Prokaryotes > Bacteria > Bacilli > Solibacillus)
The steps and any description are KEGG's general ones. This genome's genes are matched to them by orthology.
Class: Genetic Information Processing > Folding, sorting and degradation

## Genes
eno (SOLI23_14820): phosphopyruvate hydratase [K01689; EC 4.2.1.11]
SOLI23_03835: polyribonucleotide nucleotidyltransferase [K00962; EC 2.7.7.8]
SOLI23_14750: ribonuclease R [K12573; EC 3.1.13.1]
SOLI23_12100: RNA helicase [K05592; EC 5.6.2.7]
SOLI23_16760: DEAD/DEAH box helicase [K05592; EC 5.6.2.7]
SOLI23_04890: ATP-dependent DNA helicase [K03654; EC 5.6.2.4]
SOLI23_08120: ATP-dependent DNA helicase RecQ [K03654; EC 5.6.2.4]
SOLI23_01465: transcription termination factor Rho [K03628]
SOLI23_03980: ribonuclease Y [K18682; EC 3.1.-.-]
SOLI23_02775: ribonuclease J [K12574; EC 3.1.-.-]
SOLI23_03890: Zn-dependent hydrolase [K12574; EC 3.1.-.-]
SOLI23_11655: ribonuclease J [K12574; EC 3.1.-.-]
SOLI23_12370: ATP-dependent 6-phosphofructokinase [K00850; EC 2.7.1.11]
dnaK (SOLI23_04140): molecular chaperone DnaK [K04043]
groEL (SOLI23_16565): molecular chaperone GroEL [K04077; EC 5.6.1.7]
SOLI23_11035: RNA-binding protein Hfq [K03666]
SOLI23_02685: RNA degradosome polyphosphate kinase [K00937; EC 2.7.4.1]
